Pathway: Metabolic pathways - Daphnia magna (water flea) (part 10 of 10)
KEGG pathway dmk01100
Organism: Daphnia magna (water flea) (Eukaryotes > Animals > other Arthropods > Crustaceans)
Derived from the reference map by orthology, which does not show that the pathway is active here.

[Further reactions]
- O-1-Alk-1-enyl-2-acyl-sn-glycero-3-phosphoethanolamine <=> 1-Alkenyl-2-acylglycerol. O-1-Alk-1-enyl-2-acyl-sn-glycero-3-phosphoethanolamine + CMP <=> 1-Alkenyl-2-acylglycerol + CDP-ethanolamine (R07384, EC 2.7.8.1). Catalysed by ethanolaminephosphotransferase: 116929586; choline/ethanolamine phosphotransferase: bbc.
- O-1-Alk-1-enyl-2-acyl-sn-glycero-3-phosphoethanolamine <=> 2-Acyl-1-(1-alkenyl)-sn-glycero-3-phosphate. O-1-Alk-1-enyl-2-acyl-sn-glycero-3-phosphoethanolamine + H2O <=> 2-Acyl-1-(1-alkenyl)-sn-glycero-3-phosphate + Ethanolamine (R07385, EC 3.1.4.4). Catalysed by phospholipase D1/2: Pld; phospholipase D3/4: 116928557.
- Phosphatidylinositol-3,4,5-trisphosphate <=> 1-Phosphatidyl-D-myo-inositol 4,5-bisphosphate. Phosphatidylinositol-3,4,5-trisphosphate + H2O <=> 1-Phosphatidyl-D-myo-inositol 4,5-bisphosphate + Orthophosphate (R04513, EC 3.1.3.67). Catalysed by phosphatidylinositol-3,4,5-trisphosphate 3-phosphatase and dual-specificity protein phosphatase PTEN: 116929116.
- Phosphatidylinositol-3,4,5-trisphosphate <=> 1-Phosphatidyl-D-myo-inositol 4,5-bisphosphate. ATP + 1-Phosphatidyl-D-myo-inositol 4,5-bisphosphate <=> ADP + Phosphatidylinositol-3,4,5-trisphosphate (R04545, EC 2.7.1.153). Catalysed by phosphatidylinositol-4,5-bisphosphate 3-kinase catalytic subunit alpha/beta/delta: Pi3K92E (116918205), 116918206.
- D-Galactosyl-N-acetyl-D-galactosaminyl-(N-acetylneuraminyl)-D-galactosyl-D-glucosylceramide <=> N-Acetyl-D-galactosaminyl-(N-acetylneuraminyl)-D-galactosyl-D-glucosylceramide. D-Galactosyl-N-acetyl-D-galactosaminyl-(N-acetylneuraminyl)-D-galactosyl-D-glucosylceramide + H2O <=> N-Acetyl-D-galactosaminyl-(N-acetylneuraminyl)-D-galactosyl-D-glucosylceramide + D-Galactose (R04633, EC 3.2.1.23). Catalysed by beta-galactosidase: 116924264.
- N-Acetyl-D-galactosaminyl-(N-acetylneuraminyl)-D-galactosyl-D-glucosylceramide <=> GM3. N-Acetyl-D-galactosaminyl-(N-acetylneuraminyl)-D-galactosyl-D-glucosylceramide + H2O <=> GM3 + N-Acetyl-D-galactosamine (R04586, EC 3.2.1.52). Catalysed by hexosaminidase: Hexo1, 116919697, 116925562, 116935235.
- 5-Hydroxyindoleacetaldehyde <=> 5-Hydroxyindoleacetate. 5-Hydroxyindoleacetaldehyde + NAD+ + H2O <=> 5-Hydroxyindoleacetate + H+ + NADH (R04903, EC 1.2.1.3). Catalysed by aldehyde dehydrogenase (NAD+): 116921253, Aldh, 116931188, 116932326, 116932752; aldehyde dehydrogenase family 9 member A1: 116918997; aldehyde dehydrogenase family 7 member A1: Aldh7A1.
- 5-Hydroxykynurenamine <=> 4,6-Dihydroxyquinoline. 5-Hydroxykynurenamine + H2O + Oxygen <=> 4,6-Dihydroxyquinoline + Ammonia + Hydrogen peroxide + H2O (R04908, EC 1.4.3.4). Catalysed by monoamine oxidase: 116919623.
- 5-Hydroxykynurenamine <=> 5-Hydroxykynurenine. 5-Hydroxykynurenamine + CO2 <=> 5-Hydroxykynurenine (R04909, EC 4.1.1.28). Catalysed by aromatic-L-amino-acid/L-tryptophan decarboxylase: 116919686, 116934216.
- Se-Methyl-L-selenocysteine <=> Methaneselenol. Se-Methyl-L-selenocysteine + H2O <=> Pyruvate + Ammonia + Methaneselenol (R09366, EC 4.4.1.1, 4.4.1.13). Catalysed by kynurenine---oxoglutarate transaminase / cysteine-S-conjugate beta-lyase / glutamine---phenylpyruvate transaminase: Kyat; cystathionine gamma-lyase: 116917273, 116917283.
- L-Selenocystathionine <=> Selenohomocysteine. L-Selenocystathionine + H2O <=> Selenohomocysteine + Ammonia + Pyruvate (R04941, EC 4.4.1.13). Catalysed by kynurenine---oxoglutarate transaminase / cysteine-S-conjugate beta-lyase / glutamine---phenylpyruvate transaminase: Kyat.
- Selenohomocysteine <=> L-Selenomethionine. Selenohomocysteine + 5-Methyltetrahydropteroyltri-L-glutamate <=> L-Selenomethionine + Tetrahydropteroyltri-L-glutamate (R09365, EC 2.1.1.13). Catalysed by 5-methyltetrahydrofolate--homocysteine methyltransferase: 116934370.
- L-Selenomethionine <=> Methaneselenol. L-Selenomethionine + H2O <=> Methaneselenol + Ammonia + 2-Oxobutanoate (R04770, EC 4.4.1.1). Catalysed by cystathionine gamma-lyase: 116917273, 116917283.
- L-Selenomethionine <=> Selenomethionyl-tRNA(Met). ATP + L-Selenomethionine + tRNA(Met) <=> AMP + Diphosphate + Selenomethionyl-tRNA(Met) (R04773, EC 6.1.1.10). Catalysed by methionyl-tRNA synthetase: MetRS (116927543).
- D-Urobilinogen <=> Bilirubin beta-diglucuronide. Bilirubin beta-diglucuronide + 2 H2O + 3 Reduced acceptor <=> D-Urobilinogen + 2 D-Glucuronate + 3 Acceptor (R04979, EC 3.2.1.31). Catalysed by beta-glucuronidase: 116926679.
- GA1 <=> GA2. GA1 + H2O <=> GA2 + D-Galactose (R05112, EC 3.2.1.23). Catalysed by beta-galactosidase: 116924264.
- GA2 <=> Lactosylceramide. GA2 + H2O <=> Lactosylceramide + N-Acetyl-D-galactosamine (R03492, EC 3.2.1.52). Catalysed by hexosaminidase: Hexo1, 116919697, 116925562, 116935235.
- trans-3-Chloroacrylic acid <=> trans-3-Chloroallyl aldehyde. trans-3-Chloroallyl aldehyde + H2O <=> trans-3-Chloroacrylic acid + 2 H+ (R05237, EC 1.2.1.3). Catalysed by aldehyde dehydrogenase (NAD+): 116921253, Aldh, 116931188, 116932326, 116932752.
- trans-3-Chloroallyl aldehyde <=> trans-3-Chloro-2-propene-1-ol. trans-3-Chloro-2-propene-1-ol + NAD+ <=> trans-3-Chloroallyl aldehyde + NADH + H+ (R05233, EC 1.1.1.1). Catalysed by S-(hydroxymethyl)glutathione dehydrogenase / alcohol dehydrogenase: Fdh.
- cis-3-Chloroacrylic acid <=> cis-3-Chloroallyl aldehyde. cis-3-Chloroallyl aldehyde + H2O <=> cis-3-Chloroacrylic acid + 2 H+ (R05238, EC 1.2.1.3). Catalysed by aldehyde dehydrogenase (NAD+): 116921253, Aldh, 116931188, 116932326, 116932752.
- cis-3-Chloroallyl aldehyde <=> cis-3-Chloro-2-propene-1-ol. cis-3-Chloro-2-propene-1-ol + NAD+ <=> cis-3-Chloroallyl aldehyde + NADH + H+ (R05234, EC 1.1.1.1). Catalysed by S-(hydroxymethyl)glutathione dehydrogenase / alcohol dehydrogenase: Fdh.
- Chloroacetic acid <=> Chloroacetaldehyde. Chloroacetaldehyde + NAD+ + H2O <=> Chloroacetic acid + NADH + H+ (R05286, EC 1.2.1.3). Catalysed by aldehyde dehydrogenase (NAD+): 116921253, Aldh, 116931188, 116932326, 116932752.
- Reduced riboflavin <=> Riboflavin. Reduced riboflavin + NADP+ <=> Riboflavin + NADPH + H+ (R05707, EC 1.5.1.30). Catalysed by biliverdin reductase / flavin reductase: 116929398.
- 1-Phosphatidyl-1D-myo-inositol 3,5-bisphosphate <=> 1-Phosphatidyl-1D-myo-inositol 3-phosphate. ATP + 1-Phosphatidyl-1D-myo-inositol 3-phosphate <=> ADP + 1-Phosphatidyl-1D-myo-inositol 3,5-bisphosphate (R05802, EC 2.7.1.150). Catalysed by 1-phosphatidylinositol-3-phosphate 5-kinase: fab1 (116916316).
- Forssman antigen <=> Globoside. H2O + Forssman antigen <=> N-Acetyl-D-galactosamine + Globoside (R05966, EC 3.2.1.49). Catalysed by alpha-N-acetylgalactosaminidase: 116924432, 116931840.
- Globo-H <=> Galactosylgloboside. GDP-L-fucose + Galactosylgloboside <=> GDP + Globo-H (R05968, EC 2.4.1.69). Catalysed by galactoside 2-L-fucosyltransferase 1/2: 116929405.
- Sialyl-3-paragloboside <=> IV3NeuAc,III3Fuc-nLc4Cer. GDP-L-fucose + Sialyl-3-paragloboside <=> GDP + IV3NeuAc,III3Fuc-nLc4Cer (R06075, EC 2.4.1.-). Catalysed by galactoside alpha-1,3-fucosyltransferase 4: 123466301.
- L-Allothreonine <=> Glycine. L-Allothreonine <=> Glycine + Acetaldehyde (R06171, EC 4.1.2.48). Catalysed by threonine aldolase: 116927375.
- Gal-TypeIIA glycolipid <=> Type IIIH glycolipid. GDP-L-fucose + Gal-TypeIIA glycolipid <=> GDP + Type IIIH glycolipid (R06031, EC 2.4.1.69). Catalysed by galactoside 2-L-fucosyltransferase 1/2: 116929405.
- 15(S)-HPETE <=> (15S)-15-Hydroxy-5,8,11-cis-13-trans-eicosatetraenoate. 2 Glutathione + 15(S)-HPETE <=> Glutathione disulfide + (15S)-15-Hydroxy-5,8,11-cis-13-trans-eicosatetraenoate + H2O (R07035, EC 1.11.1.12). Catalysed by phospholipid-hydroperoxide glutathione peroxidase: 116916349, 116916352.
- 9(10)-EpOME <=> Linoleate. Linoleate + Oxygen + NADPH + H+ <=> 9(10)-EpOME + NADP+ + H2O (R07055, EC 1.14.14.1). Catalysed by cytochrome P450 family 3 subfamily A: 116920246, 116928047, 116928048, 116928049, 116929127, 116929158, 116929172, 116929574, 123475190.
- 12(13)-EpOME <=> Linoleate. Linoleate + Oxygen + NADPH + H+ <=> 12(13)-EpOME + NADP+ + H2O (R07056, EC 1.14.14.1). Catalysed by cytochrome P450 family 3 subfamily A: 116920246, 116928047, 116928048, 116928049, 116929127, 116929158, 116929172, 116929574, 123475190.
- 1-(1-Alkenyl)-sn-glycero-3-phosphoethanolamine <=> O-1-Alk-1-enyl-2-acyl-sn-glycero-3-phosphoethanolamine. O-1-Alk-1-enyl-2-acyl-sn-glycero-3-phosphoethanolamine + H2O <=> 1-(1-Alkenyl)-sn-glycero-3-phosphoethanolamine + Carboxylate (R07379, EC 3.1.1.4). Catalysed by secretory phospholipase A2: 116919118, 116923023, 116927855, 116928046, 116932289, 116932318, 123466303; calcium-independent phospholipase A2: iPLA2-VIA.
- 1-(1-Alkenyl)-sn-glycero-3-phosphoethanolamine <=> 1-(1-Alkenyl)-sn-glycerol. 1-(1-Alkenyl)-sn-glycero-3-phosphoethanolamine + H2O <=> 1-(1-Alkenyl)-sn-glycerol + Ethanolamine phosphate (R07380, EC 3.1.4.-). Catalysed by ectonucleotide pyrophosphatase/phosphodiesterase family member 6: 116926673.
- 1-(1-Alkenyl)-sn-glycero-3-phosphoethanolamine <=> 1-(1-Alkenyl)-sn-glycero-3-phosphate. 1-(1-Alkenyl)-sn-glycero-3-phosphoethanolamine + H2O <=> 1-(1-Alkenyl)-sn-glycero-3-phosphate + Ethanolamine (R07388, EC 3.1.4.39). Catalysed by lysophospholipase D: 116921876.
- 9-cis-Retinol <=> 9-cis-Retinal. 9-cis-Retinol + NADP+ <=> 9-cis-Retinal + NADPH + H+ (R08383, EC 1.1.1.-). Catalysed by dehydrogenase/reductase SDR family member 4: Dhrs4, 116927162, 116927163; retinol dehydrogenase 12: 116915436, 116917955, 116918523, 116919088, 116926533.
- 5alpha-Pregnane-3,20-dione <=> Allopregnanolone. 5alpha-Pregnane-3,20-dione + NADPH + H+ <=> Allopregnanolone + NADP+ (R08957, EC 1.1.1.213). Catalysed by aldo-keto reductase family 1 member C3: 116918341.
- 5alpha-Pregnan-20alpha-ol-3-one <=> 5alpha-Pregnane-3alpha,20alpha-diol. 5alpha-Pregnan-20alpha-ol-3-one + NADPH + H+ <=> 5alpha-Pregnane-3alpha,20alpha-diol + NADP+ (R08960, EC 1.1.1.213). Catalysed by aldo-keto reductase family 1 member C3: 116918341.
- N-Acetyl-D-galactosamine <=> N-Acetyl-alpha-D-galactosamine 1-phosphate. N-Acetyl-D-galactosamine + ATP <=> N-Acetyl-alpha-D-galactosamine 1-phosphate + ADP (R08967, EC 2.7.1.157). Catalysed by N-acetylgalactosamine kinase: 123474750.
- Chlorophyll b <=> Chlorophyllide b. Chlorophyll b + H2O <=> Chlorophyllide b + Phytol (R09068, EC 3.1.1.14). Catalysed by chlorophyllase: 116931126, 116931128.
- Prostaglandin F2alpha <=> Prostaglandin H2. Thioredoxin + Prostaglandin H2 <=> Thioredoxin disulfide + Prostaglandin F2alpha (R09506, EC 1.11.1.20). Catalysed by prostamide/prostaglandin F2alpha synthase: 116931219.
- FADH2 <=> FAD. FAD + NADPH + H+ <=> FADH2 + NADP+ (R09520, EC 1.5.1.30). Catalysed by biliverdin reductase / flavin reductase: 116929398.
- Phosphatidylinositol-3,4,5-trisphosphate <=> 1-Phosphatidyl-1D-myo-inositol 3,4-bisphosphate. Phosphatidylinositol-3,4,5-trisphosphate + H2O <=> 1-Phosphatidyl-1D-myo-inositol 3,4-bisphosphate + Orthophosphate (R09827, EC 3.1.3.36). Catalysed by inositol polyphosphate 5-phosphatase INPP5B/F: Ocrl; synaptojanin: 116925985, 116933689.
- Leukotriene C4 <=> Leukotriene D4. Leukotriene C4 + H2O <=> Leukotriene D4 + L-Glutamate (R09875, EC 3.4.19.14). Catalysed by gamma-glutamyltranspeptidase / glutathione hydrolase / leukotriene-C4 hydrolase: 116925417, 116925421, 116925423, 116925849, 116934306.
- 2,3-Epoxymenaquinone <=> Menaquinol. 2,3-Epoxymenaquinone + Gla protein + H2O <=> Menaquinol + Gla protein precursor + CO2 + Oxygen (R09991, EC 4.1.1.90). Catalysed by vitamin K-dependent gamma-carboxylase: 116932807.
- 2,3-Epoxymenaquinone <=> Menaquinone. 2,3-Epoxymenaquinone + Dithiothreitol <=> Menaquinone + Oxidized dithiothreitol + H2O (R09992, EC 1.17.4.4). Catalysed by vitamin-K-epoxide reductase (warfarin-sensitive): Vkor.
- N-Acetylaspartylglutamylglutamate <=> N-Acetylaspartylglutamate. N-Acetylaspartylglutamylglutamate + H2O <=> N-Acetylaspartylglutamate + L-Glutamate (R10688, EC 3.4.17.21). Catalysed by glutamate carboxypeptidase II (folate hydrolase 1): 116924614, 116932392.
- N-Acetylaspartylglutamate <=> N-Acetyl-L-aspartate. N-Acetylaspartylglutamate + H2O <=> N-Acetyl-L-aspartate + L-Glutamate (R10687, EC 3.4.17.21). Catalysed by glutamate carboxypeptidase II (folate hydrolase 1): 116924614, 116932392.
- Very-long-chain (3R)-3-hydroxyacyl-CoA <=> Very-long-chain 3-oxoacyl-CoA. Very-long-chain (3R)-3-hydroxyacyl-CoA + NADP+ <=> Very-long-chain 3-oxoacyl-CoA + NADPH + H+ (R10826, EC 1.1.1.330). Catalysed by 17beta-estradiol 17-dehydrogenase / very-long-chain 3-oxoacyl-CoA reductase: 116924494, 116924495, 116924502, 116924507, 116930314, 116930316, 116930378.
- Very-long-chain (3R)-3-hydroxyacyl-CoA <=> Very-long-chain trans-2,3-dehydroacyl-CoA. Very-long-chain (3R)-3-hydroxyacyl-CoA <=> Very-long-chain trans-2,3-dehydroacyl-CoA + H2O (R10827, EC 4.2.1.134). Catalysed by very-long-chain (3R)-3-hydroxyacyl-CoA dehydratase: Hacd1 (116931931), Hacd2 (116936297).
- 1-Phosphatidyl-1D-myo-inositol 3,5-bisphosphate <=> 1-Phosphatidyl-1D-myo-inositol 5-phosphate. 1-Phosphatidyl-1D-myo-inositol 3,5-bisphosphate + H2O <=> 1-Phosphatidyl-1D-myo-inositol 5-phosphate + Orthophosphate (R10928, EC 3.1.3.95). Catalysed by myotubularin-related protein 1/2: mtm (116930821); myotubularin-related protein 3/4: 116926686; myotubularin-related protein 6/7/8: Mtmr6 (116921196).
- 1-Phosphatidyl-1D-myo-inositol 5-phosphate <=> 1-Phosphatidyl-D-myo-inositol 4,5-bisphosphate. ATP + 1-Phosphatidyl-1D-myo-inositol 5-phosphate <=> ADP + 1-Phosphatidyl-D-myo-inositol 4,5-bisphosphate (R05803, EC 2.7.1.149). Catalysed by 1-phosphatidylinositol-5-phosphate 4-kinase: PIP4K (116935190).
- (S)-2-Aminobutanoate <=> 2-Oxobutanoate. (S)-2-Aminobutanoate + 2-Oxoglutarate <=> 2-Oxobutanoate + L-Glutamate (R10991, EC 2.6.1.42). Catalysed by branched-chain amino acid aminotransferase: 116935120, 123476796.
- (S)-2-Aminobutanoate <=> 2-Oxobutanoate. L-Alanine + 2-Oxobutanoate <=> Pyruvate + (S)-2-Aminobutanoate (R10992, EC 2.6.1.44). Catalysed by alanine-glyoxylate transaminase / (R)-3-amino-2-methylpropionate-pyruvate transaminase: 116918821.
- (S)-2-Aminobutanoate <=> gamma-L-Glutamyl-L-2-aminobutyrate. ATP + L-Glutamate + (S)-2-Aminobutanoate <=> ADP + Orthophosphate + gamma-L-Glutamyl-L-2-aminobutyrate (R10993, EC 6.3.2.2). Catalysed by glutamate---cysteine ligase catalytic subunit: Gclc; glutamate---cysteine ligase regulatory subunit: Gclm.
- gamma-L-Glutamyl-L-2-aminobutyrate <=> Ophthalmate. ATP + gamma-L-Glutamyl-L-2-aminobutyrate + Glycine <=> ADP + Orthophosphate + Ophthalmate (R10994, EC 6.3.2.3). Catalysed by glutathione synthase: 116922891.
- 1-Phosphatidyl-1D-myo-inositol 3,5-bisphosphate <=> 1-Phosphatidyl-1D-myo-inositol 3-phosphate. 1-Phosphatidyl-1D-myo-inositol 3,5-bisphosphate + H2O <=> 1-Phosphatidyl-1D-myo-inositol 3-phosphate + Orthophosphate (R12124, EC 3.1.3.-). Catalysed by phosphatidylinositol 3,5-bisphosphate 5-phosphatase: FIG4 (116925547).
- Polyprenol <=> Dolichol. Dolichol + NADP+ <=> Polyprenol + NADPH + H+ (R12299, EC 1.3.1.94). Catalysed by 3-oxo-5-alpha-steroid 4-dehydrogenase 3 / polyprenol reductase: 116919090.
- Dolichol <=> Dolichyl phosphate. CTP + Dolichol <=> CDP + Dolichyl phosphate (R01018, EC 2.7.1.108). Catalysed by dolichol kinase: Dolk (123472368).
- Dolichol <=> Dolichal. Dolichol + NADP+ <=> Dolichal + NADPH + H+ (R13403, EC 1.1.1.441). Catalysed by polyprenol dehydrogenase [NAD(P)H]: 116919708, 116920037.
- Dolichal <=> ditrans,polycis-Polyprenal. Dolichal + NADP+ <=> ditrans,polycis-Polyprenal + NADPH + H+ (R13444, EC 1.3.1.94). Catalysed by 3-oxo-5-alpha-steroid 4-dehydrogenase 3 / polyprenol reductase: 116919090.
- C22972 <=> C22966 + Hexadecanoic acid. C22972 + H2O <=> C22966 + Hexadecanoic acid (R12687, EC 3.-.-.-). Catalysed by GPI inositol-deacylase: 116925215.
- C22966 <=> C22967. C22966 + H2O <=> C22967 + Unsaturated fatty acid (R13395, EC 3.1.1.-). Catalysed by post-GPI attachment to proteins factor 3: PGAP3.
- (GalNAc)1 (GlcN)1 (Man)3 (EtN)2 (P)2 (protein)1 (Ino-P)1 <=> (Gal)1 (GalNAc)1 (GlcN)1 (Man)3 (EtN)2 (P)2 (protein)1 (Ino-P)1. UDP-D-galactose + G13350 <=> UDP + G13351 (R13391, EC 2.4.1.62). Catalysed by ganglioside galactosyltransferase: 123471529, 123471540.
- Polyprenol <=> ditrans,polycis-Polyprenal. Polyprenol + NAD+ <=> ditrans,polycis-Polyprenal + NADH + H+ (R13402, EC 1.1.1.441). Catalysed by polyprenol dehydrogenase [NAD(P)H]: 116919708, 116920037.
- Acyl-[acyl-carrier protein] + Malonyl-[acyl-carrier protein] <=> 3-Oxoacyl-[acyl-carrier protein] + CO2 + Acyl-carrier protein (R02768, EC 2.3.1.179). Catalysed by 3-oxoacyl-[acyl-carrier-protein] synthase II: 116926979, 123474681.

[Other genes on the map]
- RFeSP (116917550): cytochrome b-c1 complex subunit Rieske, mitochondrial [K00411; EC 7.1.1.8]
- CYTB (24147194): cytochrome b [K00412]
- Cyt-c1 (116916328): cytochrome c1, heme protein, mitochondrial [K00413]
- UQCR-C2 (116927371): cytochrome b-c1 complex subunit 2, mitochondrial [K00415]
- 116932833: cytochrome b-c1 complex subunit 6, mitochondrial [K00416]
- 116929385: cytochrome b-c1 complex subunit 7 [K00417]
- UQCR-Q (116925936): cytochrome b-c1 complex subunit 8 [K00418]
- 116921505: LOW QUALITY PROTEIN: acyl-CoA Delta-9 desaturase [K00507; EC 1.14.19.1]
- 116922117: acyl-CoA Delta-9 desaturase [K00507; EC 1.14.19.1]
- 116928078: acyl-CoA Delta-9 desaturase isoform X1 [K00507; EC 1.14.19.1]
- 116928198: acyl-CoA Delta-9 desaturase isoform X1 [K00507; EC 1.14.19.1]
- 123466322: acyl-CoA Delta-9 desaturase-like [K00507; EC 1.14.19.1]
- 123471538: acyl-CoA Delta-9 desaturase-like [K00507; EC 1.14.19.1]
- Hsepi (116919414): D-glucuronyl C5-epimerase [K01793; EC 5.1.3.17]
- ATP8 (24147208): ATP synthase F0 subunit 8 [K02125]
- ATP6 (24147188): ATP synthase F0 subunit 6 [K02126]
- ATPsynB (116922184): ATP synthase subunit b, mitochondrial [K02127]
- ATPsynC (116923005): ATP synthase lipid-binding protein, mitochondrial isoform X1 [K02128]
- ATPsynE (116917518): ATP synthase subunit e, mitochondrial [K02129]
- ATPsynF (116918970): LOW QUALITY PROTEIN: putative ATP synthase subunit f, mitochondrial [K02130]
- 116926162: ATP synthase-coupling factor 6, mitochondrial [K02131]
- blw (116934894): ATP synthase subunit alpha, mitochondrial [K02132]
- ATPsynbeta (116919145): ATP synthase subunit beta, mitochondrial [K02133; EC 7.1.2.2]
- ATPsyndelta (116930086): ATP synthase subunit delta, mitochondrial [K02134]
- ATPsynO (116936472): ATP synthase subunit O, mitochondrial [K02137]
- 116921037: ATP synthase subunit d, mitochondrial [K02138]
- 123471460: ATP synthase subunit d, mitochondrial-like [K02138]
- ATPsynG (116921148): ATP synthase subunit g, mitochondrial [K02140]
- 116919536: V-type proton ATPase catalytic subunit [K02145; EC 7.1.2.2]
- VhaAC39-1 (116919707): V-type proton ATPase subunit d 1 [K02146]
- Vha55 (116929971): V-type proton ATPase subunit [K02147]
- Vha44 (116919561): V-type proton ATPase subunit [K02148]
- Vha14-1 (116921851): V-type proton ATPase subunit F [K02151]
- Vha13 (116923583): V-type proton ATPase subunit G [K02152]
- 116915766: V-type proton ATPase subunit e 2 [K02153]
- 116921297: V-type proton ATPase 116 kDa subunit a1 [K02154]
- Vha100-1 (116925089): V-type proton ATPase 116 kDa subunit a1 isoform X1 [K02154]
- 123471510: LOW QUALITY PROTEIN: V-type proton ATPase 116 kDa subunit a1-like [K02154]
- 116932501: V-type proton ATPase 16 kDa proteolipid subunit [K02155]
- 123467386: V-type proton ATPase 16 kDa proteolipid subunit [K02155]
- COX1 (24147205): cytochrome c oxidase subunit I [K02256; EC 7.1.1.9]
- Cox11 (116931137): cytochrome c oxidase assembly protein COX11, mitochondrial [K02258]
- COX2 (24147206): cytochrome c oxidase subunit II [K02261]
- COX3 (24147189): cytochrome c oxidase subunit III [K02262]
- 116916915: cytochrome c oxidase subunit 4 isoform 1, mitochondrial [K02263]
- COX5A (116931829): cytochrome c oxidase subunit 5A, mitochondrial [K02264]
- 116916306: cytochrome c oxidase subunit 5B, mitochondrial [K02265]
- levy (116927231): cytochrome c oxidase subunit 6A2, mitochondrial [K02266]
- cype (116929588): cytochrome c oxidase subunit 6C [K02268]
- 116929213: uncharacterized protein LOC116929213 [K02270]
- 116927212: fucose mutarotase [K02431; EC 5.1.3.29]
- Oscillin (116920040): glucosamine-6-phosphate isomerase 2 isoform X1 [K02564; EC 3.5.99.6]
- 116922101: bifunctional heparan sulfate N-deacetylase/N-sulfotransferase isoform X1 [K02577; EC 3.5.1.-, 2.8.2.8]
- 123471507: LOW QUALITY PROTEIN: bifunctional heparan sulfate N-deacetylase/N-sulfotransferase-like [K02577; EC 3.5.1.-, 2.8.2.8]
- 116916519: acetyl-coenzyme [K03372; EC 2.3.1.-]
- 116924532: V-type proton ATPase 21 kDa proteolipid subunit [K03661]
- 116931704: LOW QUALITY PROTEIN: V-type proton ATPase subunit S1 [K03662]
- ND-18 (116925820): NADH dehydrogenase [ubiquinone] iron-sulfur protein 4, mitochondrial [K03937]
- ND-15 (116928895): uncharacterized protein LOC116928895 [K03938]
- ND-13A (116916333): NADH dehydrogenase [ubiquinone] iron-sulfur protein 6, mitochondrial [K03939]
- ND-B8 (116918025): NADH dehydrogenase [ubiquinone] 1 alpha subcomplex subunit 2 [K03946]
- ND-MLRQ (116924755): cytochrome c oxidase subunit NDUFA4 [K03948]
- ND-13B (116925229): NADH dehydrogenase [ubiquinone] 1 alpha subcomplex subunit 5 [K03949]
- ND-B14 (116920816): NADH dehydrogenase [ubiquinone] 1 alpha subcomplex subunit 6 [K03950]
- 116918208: NADH dehydrogenase [ubiquinone] 1 alpha subcomplex subunit 7 [K03951]
- ND-19 (116929143): NADH dehydrogenase [ubiquinone] 1 alpha subcomplex subunit 8 [K03952]
- ND-39 (116926395): NADH dehydrogenase [ubiquinone] 1 alpha subcomplex subunit 9, mitochondrial [K03953]
- ND-42 (116931226): NADH dehydrogenase [ubiquinone] 1 alpha subcomplex subunit 10, mitochondrial [K03954]
- ND-ACP (116918366): acyl carrier protein, mitochondrial [K03955]
- ND-B14.7 (116927443): NADH dehydrogenase [ubiquinone] 1 alpha subcomplex subunit 11 [K03956]
- 116925380: NADH dehydrogenase [ubiquinone] 1 beta subcomplex subunit 2, mitochondrial [K03958]
- 116920846: NADH dehydrogenase [ubiquinone] 1 beta subcomplex subunit 3 [K03959]
- 123471036: NADH dehydrogenase [ubiquinone] 1 beta subcomplex subunit 3-like [K03959]
- 116930546: uncharacterized protein LOC116930546 [K03960]
- 123467168: uncharacterized protein LOC123467168 [K03960]
- ND-SGDH (116930659): NADH dehydrogenase [ubiquinone] 1 beta subcomplex subunit 5, mitochondrial isoform X1 [K03961]
- ND-B17 (116925947): uncharacterized protein LOC116925947 [K03962]
- ND-B18 (116932321): NADH dehydrogenase [ubiquinone] 1 beta subcomplex subunit 7 [K03963]
- ND-ASHI (123475607): NADH dehydrogenase [ubiquinone] 1 beta subcomplex subunit 8, mitochondrial-like [K03964]
- ND-B22 (116927372): NADH dehydrogenase [ubiquinone] 1 beta subcomplex subunit 9 [K03965]
- ND-PDSW (116915852): NADH dehydrogenase [ubiquinone] 1 beta subcomplex subunit 10 [K03966]
- ND-B14.5B (116933833): NADH dehydrogenase [ubiquinone] 1 subunit C2 isoform X1 [K03968]
- GAA1 (116929012): LOW QUALITY PROTEIN: glycosylphosphatidylinositol anchor attachment 1 protein [K05289]
- 123466465: putative GPI-anchor transamidase [K05290]
- 116920892: GPI transamidase component PIG-S isoform X2 [K05291]
- 123466395: GPI transamidase component PIG-S-like isoform X1 [K05291]
- PIG-T (116921137): GPI transamidase component PIG-T isoform X1 [K05292]
- PIG-U (116927088): phosphatidylinositol glycan anchor biosynthesis class U protein [K05293]
- 116918238: cytochrome c-2 [K08738]
- 116932888: carbohydrate sulfotransferase 11-like [K09672; EC 2.8.2.-]
- NP15.6 (116920728): NADH dehydrogenase [ubiquinone] 1 beta subcomplex subunit 11, mitochondrial [K11351]
- ND-B17.2 (116929551): probable NADH dehydrogenase [ubiquinone] 1 alpha subcomplex subunit 12 [K11352]
- ND-B16.6 (116935781): NADH dehydrogenase [ubiquinone] 1 alpha subcomplex subunit 13 [K11353]
- 116919669: pyruvate dehydrogenase protein X component, mitochondrial [K13997]
- 116928152: cytochrome P450 307a1 [K14939]
- 116929954: 6-phosphofructo-2-kinase/fructose-2, 6-bisphosphatase [K19028; EC 2.7.1.105, 3.1.3.46]
- 123476000: LOW QUALITY PROTEIN: 6-phosphofructo-2-kinase/fructose-2,6-bisphosphatase-like [K19028; EC 2.7.1.105, 3.1.3.46]
- 116915632: 6-phosphofructo-2-kinase/fructose-2, 6-bisphosphatase 1 isoform X1 [K19029; EC 2.7.1.105, 3.1.3.46]
- 116929952: 6-phosphofructo-2-kinase/fructose-2, 6-bisphosphatase isoform X1 [K19029; EC 2.7.1.105, 3.1.3.46]
- 116929054: tyrosine decarboxylase [K22329; EC 4.1.1.25]
- 116930857: aromatic-L-amino-acid decarboxylase [K22329; EC 4.1.1.25]
- 116931215: fumarylacetoacetate hydrolase domain-containing protein 2 [K29029; EC 5.3.2.2]

[Modules complete in this genome]
- Serine biosynthesis, glycerate-3P => serine (M00020)
- GABA (gamma-Aminobutyrate) shunt (M00027)
- Methionine degradation (M00035)
- Ubiquinone biosynthesis, eukaryotes, 4-hydroxybenzoate + polyprenyl-PP => ubiquinone (M00128)
- Pyrimidine degradation, uracil => beta-alanine, thymine => 3-aminoisobutanoate (M00046)
- Adenine ribonucleotide biosynthesis, IMP => ADP,ATP (M00049)
- Guanine ribonucleotide biosynthesis, IMP => GDP,GTP (M00050)
- Pyrimidine ribonucleotide biosynthesis, UMP => UDP/UTP,CDP/CTP (M00052)
- Inositol phosphate metabolism, PI=> PIP2 => Ins(1,4,5)P3 => Ins(1,3,4,5)P4 (M00130)
- Inositol phosphate metabolism, Ins(1,3,4)P3 => phytate (M00132)
- Polyamine biosynthesis, arginine => ornithine => putrescine (M00134)
- Lysine degradation, lysine => saccharopine => acetoacetyl-CoA (M00032)
- Deoxyribonucleotide biosynthesis, ADP/GDP/CDP/UDP => dATP/dGTP/dCTP/dUTP (M00053)
- Methionine salvage pathway (M00034)
- Leucine degradation, leucine => acetoacetate + acetyl-CoA (M00036)
- beta-Oxidation, acyl-CoA synthesis (M00086)
- GABA biosynthesis, eukaryotes, putrescine => GABA (M00135)
- C1-unit interconversion, eukaryotes (M00141)
- NADH:ubiquinone oxidoreductase, mitochondria (M00142)
- N-glycan precursor biosynthesis (M00055)
- Glycosaminoglycan biosynthesis, linkage tetrasaccharide (M00057)
- Glycosaminoglycan biosynthesis, chondroitin sulfate backbone (M00058)
- Glycosaminoglycan biosynthesis, heparan sulfate backbone (M00059)
- Cysteine biosynthesis, homocysteine + serine => cysteine (M00338)
- Tryptophan metabolism, tryptophan => kynurenine => 2-aminomuconate (M00038)
- Catecholamine biosynthesis, tyrosine => dopamine => noradrenaline => adrenaline (M00042)
- Tyrosine degradation, tyrosine => homogentisate (M00044)
- Histidine degradation, histidine => N-formiminoglutamate => glutamate (M00045)
- Succinate dehydrogenase (ubiquinone) (M00148)
- Citrate cycle, first carbon oxidation, oxaloacetate => 2-oxoglutarate (M00010)
- Citrate cycle, second carbon oxidation, 2-oxoglutarate => oxaloacetate (M00011)
- Glycolysis, core module involving three-carbon compounds (M00002)
- Gluconeogenesis, oxaloacetate => fructose-6P (M00003)
- Pentose phosphate pathway (Pentose phosphate cycle) (M00004)
- PRPP biosynthesis, ribose-5P => PRPP (M00005)
- Pentose phosphate pathway, oxidative phase, glucose-6P => ribulose-5P (M00006)
- Glycolysis (Embden-Meyerhof pathway), glucose => pyruvate (M00001)
- Glutathione biosynthesis, glutamate => glutathione (M00118)
- Fatty acid elongation in endoplasmic reticulum (M00415)
- Pentose phosphate pathway, non-oxidative phase, fructose-6P => ribose-5P (M00007)
- Citrate cycle (TCA cycle, Krebs cycle) (M00009)
- Proline biosynthesis, glutamate => proline (M00015)
- Coenzyme A biosynthesis, pantothenate => CoA (M00120)
- Acylglycerol degradation (M00098)
- Sphingosine biosynthesis (M00099)
- Sphingosine degradation (M00100)
- Propanoyl-CoA metabolism, propanoyl-CoA => succinyl-CoA (M00741)
- Purine degradation, xanthine => urea (M00546)
- Cytochrome bc1 complex respiratory unit (M00151)
- UDP-Glc biosynthesis, Glc => UDP-Glc (M00549)
- Glycine cleavage system (M00621)
- Galactose degradation, Leloir pathway, galactose => alpha-D-glucose-1P (M00632)
- UDP-Gal biosynthesis, Gal => UDP-Gal (M00554)
- Glycosphingolipid biosynthesis, lacto-series, LacCer => Lc4Cer (M00070)
- N-glycosylation by oligosaccharyltransferase (M00072)
- N-glycan precursor trimming (M00073)
- Pyruvate oxidation, pyruvate => acetyl-CoA (M00307)
- Fatty acid elongation in mitochondria (M00085)
- beta-Oxidation (M00087)
- Triacylglycerol biosynthesis (M00089)
- Phosphatidylcholine (PC) biosynthesis, choline => PC (M00090)
- Phosphatidylethanolamine (PE) biosynthesis, ethanolamine => PE (M00092)
- Ceramide biosynthesis (M00094)
- Tetrahydrobiopterin biosynthesis, GTP => BH4 (M00842)
- Glycogen degradation, glycogen => glucose-6P (M00855)
- Glycogen biosynthesis, glucose-1P => glycogen/starch (M00854)
- Lipoic acid biosynthesis, eukaryotes, octanoyl-ACP => dihydrolipoyl-H (M00882)
- Lipoic acid biosynthesis, animals and bacteria, octanoyl-ACP => dihydrolipoyl-H => dihydrolipoyl-E2 (M00883)
- Molybdenum cofactor biosynthesis, GTP => molybdenum cofactor (M00880)
- UDP-GlcNAc biosynthesis, eukaryotes, Fru-6P => UDP-GlcNAc (M00892)
- Pyrimidine deoxyribonucleotide biosynthesis, UDP => dTTP (M00938)
- Proline degradation, proline => glutamate (M00970)
- Proline metabolism (M00972)
- Guanine ribonucleotide degradation, GMP => Urate (M00959)
- Adenine ribonucleotide degradation, AMP => Urate (M00958)
- GDP-L-Fuc biosynthesis, GDP-Man => GDP-L-Fuc (M01016)
- GPI-anchor remodeling (M00983)
- Molting hormone biosynthesis, insects, 2,22,25-trideoxyecdysone => ecdysone => 20-hydroxyecdysone (M01013)
- UDP-GlcNAc biosynthesis, GlcNAc => UDP-GlcNAc (M01003)
- GDP-L-Fuc biosynthesis, L-Fuc => GDP-L-Fuc (M01001)

[Related pathways]
- Glycolysis / Gluconeogenesis; Citrate cycle (TCA cycle); Pentose phosphate pathway; Pentose and glucuronate interconversions; Fructose and mannose metabolism; Galactose metabolism; Ascorbate and aldarate metabolism; Fatty acid biosynthesis; Fatty acid elongation; Fatty acid degradation; Steroid biosynthesis; Ubiquinone and other terpenoid-quinone biosynthesis; Oxidative phosphorylation; Arginine biosynthesis; Purine metabolism; Caffeine metabolism; Pyrimidine metabolism; Alanine, aspartate and glutamate metabolism; Glycine, serine and threonine metabolism; Cysteine and methionine metabolism; Valine, leucine and isoleucine degradation; Valine, leucine and isoleucine biosynthesis; Lysine biosynthesis; Lysine degradation; Arginine and proline metabolism; Histidine metabolism; Tyrosine metabolism; Phenylalanine metabolism; Tryptophan metabolism; Phenylalanine, tyrosine and tryptophan biosynthesis; beta-Alanine metabolism; Taurine and hypotaurine metabolism; Phosphonate and phosphinate metabolism; Selenocompound metabolism; D-Amino acid metabolism; Glutathione metabolism; Starch and sucrose metabolism; N-Glycan biosynthesis; Other glycan degradation; Mucin type O-glycan biosynthesis; Various types of N-glycan biosynthesis; Other types of O-glycan biosynthesis; Mannose type O-glycan biosynthesis; Amino sugar and nucleotide sugar metabolism; Glycosaminoglycan degradation; Glycosaminoglycan biosynthesis - chondroitin sulfate / dermatan sulfate; Glycosaminoglycan biosynthesis - keratan sulfate; Glycosaminoglycan biosynthesis - heparan sulfate / heparin; Glycerolipid metabolism; Inositol phosphate metabolism; Glycosylphosphatidylinositol (GPI)-anchor biosynthesis; Glycerophospholipid metabolism; Ether lipid metabolism; Arachidonic acid metabolism; Linoleic acid metabolism; alpha-Linolenic acid metabolism; Sphingolipid metabolism; Glycosphingolipid biosynthesis - lacto and neolacto series; Glycosphingolipid biosynthesis - globo and isoglobo series; Glycosphingolipid biosynthesis - ganglio series; Pyruvate metabolism; Glyoxylate and dicarboxylate metabolism; Propanoate metabolism; Butanoate metabolism; One carbon pool by folate; Thiamine metabolism; Riboflavin metabolism; Vitamin B6 metabolism; Nicotinate and nicotinamide metabolism; Pantothenate and CoA biosynthesis; Biotin metabolism; Lipoic acid metabolism; Folate biosynthesis; Retinol metabolism; Porphyrin metabolism; Terpenoid backbone biosynthesis; Nitrogen metabolism; Sulfur metabolism; Metabolism of xenobiotics by cytochrome P450; Insect hormone biosynthesis; Drug metabolism - cytochrome P450; Drug metabolism - other enzymes; Biosynthesis of unsaturated fatty acids
